One subsystem of blankName (saracardoso/Metabolic_Models), a genome-scale metabolic model of Homo sapiens: 106 reactions and 109 genes.

1. MAR03940, EC 1.14.16.1
   O2 + phenylalanine + tetrahydrobiopterin => dihydrobiopterin + H2O + tyrosine  (cytosol)
   Genes: PAH
   Evidence: PMID 3298976, 4074362 Closed in the default model.

2. MAR06728, EC 1.14.16.2
   O2 + tetrahydrobiopterin + tyrosine => dihydrobiopterin + H2O + L-dopa  (cytosol)
   Genes: TH Closed in the default model.

3. MAR06730, EC 2.1.1.6
   L-dopa + SAM => 3-O-methyldopa + H+ + SAH  (cytosol)
   Genes: COMT or LRRC51 or TOMT
   Evidence: PMID 12075857

4. MAR06731, EC 4.1.1.28
   H+ + L-dopa => CO2 + dopamine  (cytosol)
   Genes: DDC

5. MAR06734
   H2O + salsolinol <=> acetaldehyde + dopamine  (cytosol)
   Evidence: PMID 8891913, 10556560, 8891913, 10556560, 8891913, 10556560

6. MAR06765
   3-methoxytyramine + acetaldehyde <=> H2O + N-methylsalsolinol  (cytosol)
   Evidence: PMID 8891913, 10556560, 8891913, 8891913, 10556560, 10556560

7. MAR06738
   H2O + salsolinol-1-carboxylate <=> dopamine + pyruvate  (cytosol)
   Evidence: PMID 10556560, 10556560, 8891914, 8891914, 8891914, 10556560

8. MAR06741, EC 1.14.17.1
   ascorbate + dopamine + O2 => dehydroascorbic acid + H2O + noradrenaline  (cytosol)
   Genes: DBH Closed in the default model.

9. MAR06742
   4,6,7-trihydroxy-1,2,3,4-tetrahydroisoquinoline + H2O <=> formaldehyde + noradrenaline  (cytosol)
   Evidence: PMID 8891913

10. MAR06743, EC 2.1.1.28
   noradrenaline + SAM => adrenaline + H+ + SAH  (cytosol)
   Genes: PNMT Closed in the default model.

11. MAR06745, EC 1.4.3.4
   adrenaline + H2O + O2 => 3,4-dihydroxymandelaldehyde + H2O2 + methylamine  (cytosol)
   Genes: MAOB or MAOA

12. MAR06753, EC 1.2.1.5
   3,4-dihydroxymandelaldehyde + H2O + NAD+ => 3,4-dihydroxymandelate + 2 H+ + NADH  (cytosol)
   Genes: ALDH3B1 or ALDH3A1 or ALDH3B2 or ALDH1A3
   Evidence: PMID 10424772, 11958479, 3466164 Closed in the default model.

13. MAR06755, EC 2.1.1.6
   3,4-dihydroxymandelate + SAM <=> H+ + SAH + vanillylmandelate  (cytosol)
   Genes: COMT or LRRC51 or TOMT

14. MAR06754, EC 1.2.1.5
   3,4-dihydroxymandelaldehyde + H2O + NADP+ => 3,4-dihydroxymandelate + 2 H+ + NADPH  (cytosol)
   Genes: ALDH3B1 or ALDH3A1 or ALDH3B2 or ALDH1A3
   Evidence: PMID 11790142, 12604221

15. MAR06756, EC 1.1.1.1
   3,4-dihydroxymandelaldehyde + H+ + NADH <=> 3,4-dihydroxyphenylethyleneglycol + NAD+  (cytosol)
   Genes: ADHFE1 or ADH6 or ADH1A or ADH7 or ADH1B or ADH5 or ADH4 or ADH1C

16. MAR06746, EC 2.1.1.6
   adrenaline + SAM => H+ + L-metanephrine + SAH  (cytosol)
   Genes: COMT or LRRC51 or TOMT

17. MAR06747, EC 1.4.3.4
   H2O + L-metanephrine + O2 => 3-methoxy-4-hydroxyphenylglycolaldehyde + H2O2 + methylamine  (cytosol)
   Genes: MAOB or MAOA Closed in the default model.

18. MAR06748, EC 1.2.1.5
   3-methoxy-4-hydroxyphenylglycolaldehyde + H2O + NAD+ => 2 H+ + NADH + vanillylmandelate  (cytosol)
   Genes: ALDH3B1 or ALDH3A1 or ALDH3B2 or ALDH1A3
   Evidence: PMID 17379813, 18621017 Closed in the default model.

19. MAR06749, EC 1.2.1.5
   3-methoxy-4-hydroxyphenylglycolaldehyde + H2O + NADP+ => 2 H+ + NADPH + vanillylmandelate  (cytosol)
   Genes: ALDH3B1 or ALDH3A1 or ALDH3B2 or ALDH1A3
   Evidence: PMID 17379813, 18621017 Closed in the default model.

20. MAR06750, EC 2.1.1.6
   noradrenaline + SAM => H+ + normetanephrine + SAH  (cytosol)
   Genes: COMT or LRRC51 or TOMT

21. MAR06751, EC 1.4.3.4
   H2O + normetanephrine + O2 => 3-methoxy-4-hydroxyphenylglycolaldehyde + H+ + H2O2 + NH3  (cytosol)
   Genes: MAOB or MAOA Closed in the default model.

22. MAR06752, EC 1.4.3.4
   H2O + noradrenaline + O2 => 3,4-dihydroxymandelaldehyde + H+ + H2O2 + NH3  (cytosol)
   Genes: MAOB or MAOA

23. MAR06758, EC 1.4.3.4, 1.4.3.6, 1.4.3.21, 1.4.3.22
   dopamine + H2O + O2 => 3,4-dihydroxyphenylacetaldehyde + H+ + H2O2 + NH3  (cytosol)
   Genes: AOC1 or MAOB or AOC3 or AOC2 or MAOA

24. MAR06760, EC 1.2.1.5
   3,4-dihydroxyphenylacetaldehyde + H2O + NAD+ => 3,4-dihydroxyphenylacetate + 2 H+ + NADH  (cytosol)
   Genes: ALDH3B1 or ALDH3A1 or ALDH3B2 or ALDH1A3 Closed in the default model.

25. MAR06762, EC 2.1.1.6
   3,4-dihydroxyphenylacetate + SAM => H+ + homovanillate + SAH  (cytosol)
   Genes: COMT or LRRC51 or TOMT

26. MAR06761, EC 1.2.1.5
   3,4-dihydroxyphenylacetaldehyde + H2O + NADP+ => 3,4-dihydroxyphenylacetate + 2 H+ + NADPH  (cytosol)
   Genes: ALDH3B1 or ALDH3A1 or ALDH3B2 or ALDH1A3 Closed in the default model.

27. MAR06763, EC 2.1.1.6
   dopamine + SAM => 3-methoxytyramine + H+ + SAH  (cytosol)
   Genes: COMT or LRRC51 or TOMT

28. MAR06764, EC 1.4.3.4
   3-methoxytyramine + H2O + O2 => 3-methoxy-4-hydroxyphenylacetaldehyde + H+ + H2O2 + NH3  (cytosol)
   Genes: MAOB or MAOA Closed in the default model.

29. MAR06766, EC 1.2.1.5
   3-methoxy-4-hydroxyphenylacetaldehyde + H2O + NAD+ => 2 H+ + homovanillate + NADH  (cytosol)
   Genes: ALDH3B1 or ALDH3A1 or ALDH3B2 or ALDH1A3
   Evidence: PMID 17379813, 18621017 Closed in the default model.

30. MAR06767, EC 1.2.1.5
   3-methoxy-4-hydroxyphenylacetaldehyde + H2O + NADP+ => 2 H+ + homovanillate + NADPH  (cytosol)
   Genes: ALDH3B1 or ALDH3A1 or ALDH3B2 or ALDH1A3
   Evidence: PMID 1898068 Closed in the default model.

31. MAR06808, EC 1.11.1.7
   dopamine + H2O2 => dopamine-O-quinone + 2 H2O  (cytosol)
   Genes: PRDX6 or EPX or PXDN or PXDNL or LPO
   Evidence: PMID 9164836 Closed in the default model.

32. MAR06811, EC 2.5.1.18
   5-S-glutathionyl-dopamine <=> dopamine-O-quinone + GSH  (cytosol)
   Genes: MGST1 or GSTO2 or GSTP1 or MGST2 or GSTT2 or GSTZ1 or GSTT2B or GSTM1 or GSTM5 or GSTM3 or MGST3 or GSTO1 or HPGDS or GSTM4 or GSTA4 or GSTA3 or GSTA5 or GSTK1 or GSTM2 or GSTA1 or GSTA2
   Evidence: PMID 9164836, 10903891

33. MAR06813, EC 1.11.1.7, 1.11.1.8, 1.11.2.2
   dopamine-O-quinone + H2O2 => dopaminochrome + H+ + 2 H2O  (cytosol)
   Genes: MPO or TPO or PRDX6 or EPX or LPO Closed in the default model.

34. MAR06817, EC 1.6.5.5
   dopaminochrome + H+ + NADPH => leukoaminochrome + NADP+  (cytosol)
   Genes: CRYZ
   Evidence: PMID 9164836 Closed in the default model.

35. MAR06883, EC 2.5.1.18
   5-S-glutathionyl-L-dopa <=> GSH + L-dopaquinone  (cytosol)
   Genes: MGST1 or GSTO2 or GSTP1 or MGST2 or GSTT2 or GSTZ1 or GSTT2B or GSTM1 or GSTM5 or GSTM3 or MGST3 or GSTO1 or HPGDS or GSTM4 or GSTA4 or GSTA3 or GSTA5 or GSTK1 or GSTM2 or GSTA1 or GSTA2
   Evidence: PMID 10903891, 10903891, 10903891, 10903891

36. MAR06876
   2-carboxy-2,3-dihydro-5,6-dihydroxyindole + L-dopaquinone => L-dopa + L-dopachrome  (cytosol)
   Evidence: PMID 11744399 Closed in the default model.

37. MAR06888, EC 5.3.3.12
   L-dopachrome => 5,6-dihydroxyindole-2-carboxylate  (cytosol)
   Genes: DCT Closed in the default model.

38. MAR06729, EC 1.14.18.1
   2 H+ + O2 + tyrosine => H2O + L-dopa  (cytosol)
   Genes: TYR Closed in the default model.

39. MAR06768, EC 2.6.1.1, 2.6.1.5, 2.6.1.57
   AKG + tyrosine => 4-hydroxyphenylpyruvate + glutamate  (cytosol)
   Genes: GOT1 or GOT2 or TAT
   Evidence: PMID 15865, 3207426, 4396841, 7719646, 7999802

40. MAR06772, EC 1.13.11.27
   4-hydroxyphenylpyruvate + O2 => CO2 + homogentisate  (cytosol)
   Genes: HPD
   Evidence: PMID 2014797, 3037254, 4627454

41. MAR06774, EC 1.13.11.5
   homogentisate + O2 => 4-maleylacetoacetate + H+  (cytosol)
   Genes: HGD
   Evidence: PMID 7705358, 9244427

42. MAR06776, EC 5.2.1.2
   4-maleylacetoacetate => fumarylacetoacetate  (cytosol)
   Genes: GSTZ1 Closed in the default model.

43. MAR06778, EC 3.7.1.2
   fumarylacetoacetate + H2O => acetoacetate + fumarate + H+  (cytosol)
   Genes: FAH
   Evidence: PMID 8364576 Closed in the default model.

44. MAR06782, EC 1.1.1.222, 1.1.1.237
   4-hydroxyphenylpyruvate + H+ + NADH => 4-hydroxyphenyllactate + NAD+  (cytosol) Closed in the default model.

45. MAR06783
   4-hydroxyphenyllactate => 4-coumarate + H2O  (cytosol) Closed in the default model.

46. MAR06784, EC 6.2.1.12
   4-coumarate + ATP + CoA => 4-coumaroyl-CoA + AMP + PPi  (cytosol)

47. MAR06785
   4-coumaroyl-CoA + CoA + H2O + NAD+ => 4-hydroxybenzoyl-CoA + acetyl-CoA + H+ + NADH  (cytosol)

48. MAR06786, EC 3.1.2.23
   4-hydroxybenzoyl-CoA + H2O => 4-hydroxybenzoate + CoA + H+  (cytosol)

49. MAR04222, EC 2.6.1.7
   4-hydroxy-2-quinolinecarboxylic acid + glutamate + H2O <=> AKG + kynurenine  (cytosol)
   Genes: AADAT or KYAT3 or KYAT1
   Evidence: PMID 10756023, 10756023

50. MAR04244, EC 2.6.1.7
   3-hydroxy-L-kynurenine + AKG => 4-(2-amino-3-hydroxyphenyl)-2,4-dioxobutanoate + glutamate  (cytosol)
   Genes: AADAT or KYAT3 or KYAT1
   Evidence: PMID 1017797

51. MAR04245
   4-(2-amino-3-hydroxyphenyl)-2,4-dioxobutanoate => H2O + xanthurenate  (cytosol)
   Evidence: PMID 18124509, 6027578

52. MAR04246, EC 2.6.1.7
   3-hydroxy-L-kynurenine + AKG <=> glutamate + H2O + xanthurenate  (cytosol)
   Genes: AADAT or KYAT3 or KYAT1
   Evidence: PMID 10559215, 8908429

53. MAR06725, EC 2.6.1.1, 2.6.1.5, 2.6.1.57
   AKG + phenylalanine <=> glutamate + phenylpyruvate  (cytosol)
   Genes: GOT1 or GOT2 or TAT

54. MAR06726, EC 1.13.11.27
   O2 + phenylpyruvate => 2-hydroxyphenylacetate + CO2  (cytosol)
   Genes: HPD

55. MAR04224, EC 3.7.1.3
   H2O + kynurenine => alanine + anthranilate + H+  (cytosol)
   Genes: KYNU
   Evidence: PMID 12850267, 2243296, 2732805, 377059, 501446, 6027578, 6466295

56. MAR06720
   2 H+ + kynurenine + UDP-glucuronate => 3-hydroxykynurenine-O-beta-D-glucoside + UDP  (cytosol)

57. MAR06721, EC 3.5.4.-
   3-hydroxykynurenine-O-beta-D-glucoside + NADH => 4-(2-amino-3-hydroxyphenyl)-4-oxobutanoic acid-O-glucoside + NAD+ + NH3  (cytosol)
   Evidence: PMID 10409626

58. MAR06770, EC 1.4.3.2
   H2O + O2 + tyrosine => 4-hydroxyphenylpyruvate + H+ + H2O2 + NH3  (cytosol)
   Genes: IL4I1
   Evidence: PMID 15865, 3207426, 4396841, 7719646, 7999802

59. MAR06787, EC 4.1.1.28
   H+ + tyrosine => CO2 + tyramine  (cytosol)
   Genes: DDC

60. MAR06789, EC 1.4.3.4, 1.4.3.21
   H2O + O2 + tyramine => 4-hydroxyphenylacetaldehyde + H+ + H2O2 + NH3  (cytosol)
   Genes: AOC1 or MAOB or AOC3 or AOC2 or MAOA

61. MAR06790, EC 1.2.1.5
   4-hydroxyphenylacetaldehyde + H2O + NAD+ => 4-hydroxyphenylacetate + 2 H+ + NADH  (cytosol)
   Genes: ALDH3B1 or ALDH3A1 or ALDH3B2 or ALDH1A3 Closed in the default model.

62. MAR06791, EC 1.2.1.5
   4-hydroxyphenylacetaldehyde + H2O + NADP+ => 4-hydroxyphenylacetate + 2 H+ + NADPH  (cytosol)
   Genes: ALDH3B1 or ALDH3A1 or ALDH3B2 or ALDH1A3

63. MAR06874, EC 1.14.18.1
   O2 + tyrosine => H2O + L-dopaquinone  (cytosol)
   Genes: TYR Closed in the default model.

64. MAR04214, EC 1.13.11.11, 1.13.11.52
   O2 + tryptophan => L-formylkynurenine  (cytosol)
   Genes: IDO1 or TDO2 or IDO2
   Evidence: PMID 10564724, 446865, 7514170

65. MAR04216, EC 3.5.1.49, 3.5.1.9
   H2O + L-formylkynurenine => formate + H+ + kynurenine  (cytosol)
   Genes: AFMID

66. MAR04218, EC 3.7.1.3
   H2O + L-formylkynurenine => alanine + formylanthranilate + H+  (cytosol)
   Genes: KYNU
   Evidence: PMID 11354681, 162555, 17334708, 1772066

67. MAR04219, EC 3.5.1.9
   formylanthranilate + H2O => anthranilate + formate + H+  (cytosol)
   Genes: AFMID
   Evidence: PMID 4140137, 4190298

68. MAR04220, EC 1.14.13.9
   3-hydroxy-L-kynurenine + H2O + NADP+ => H+ + kynurenine + NADPH + O2  (cytosol)
   Genes: KMO Closed in the default model.

69. MAR04225, EC 3.7.1.3
   3-hydroxy-L-kynurenine + H2O => 3-hydroxyanthranilate + alanine  (cytosol)
   Genes: KYNU

70. MAR04231, EC 4.1.1.45
   2-amino-3-carboxymuconate semialdehyde + H+ => 2-aminomuconate semialdehyde + CO2  (cytosol)
   Genes: ACMSD
   Evidence: PMID 12140278

71. MAR04232
   2-aminomuconate semialdehyde <=> H+ + H2O + picolinic acid  (cytosol)
   Evidence: PMID 9291104

72. MAR04233, EC 1.2.1.32
   2-aminomuconate semialdehyde + H2O + NAD+ => 2-aminomuconate + 2 H+ + NADH  (cytosol) Closed in the default model.

73. MAR04235, EC 1.5.1.-
   2-aminomuconate + H2O + NADPH => 2-oxoadipate + NADP+ + NH3  (cytosol) Closed in the default model.

74. MAR04242, EC 1.3.8.6
   glutaryl-CoA + H+ + ubiquinone => CO2 + crotonyl-CoA + ubiquinol  (mitochondria)
   Genes: GCDH
   Evidence: PMID 3081514

75. MAR04243, EC 1.3.8.6
   FAD + glutaryl-CoA + H+ => CO2 + crotonyl-CoA + FADH2  (mitochondria)
   Genes: GCDH

76. MAR06707, EC 4.1.1.28
   H+ + tryptophan => CO2 + tryptamine  (cytosol)
   Genes: DDC

77. MAR06713, EC 1.4.3.4, 1.4.3.22
   H2O + O2 + tryptamine => H+ + H2O2 + indole-3-acetaldehyde + NH3  (cytosol)
   Genes: AOC1 or MAOB or MAOA

78. MAR06714, EC 1.2.1.3
   H2O + indole-3-acetaldehyde + NAD+ => 2 H+ + indoleacetate + NADH  (cytosol)
   Genes: ALDH3A2 or ALDH2 or ALDH1B1 or ALDH9A1 or ALDH7A1

79. MAR06716, EC 1.13.11.52
   5-hydroxy-L-tryptophan + O2 => 5-hydroxy-N-formylkynurenine  (cytosol)
   Genes: IDO1 or IDO2

80. MAR06717, EC 3.5.1.9
   5-hydroxy-N-formylkynurenine + H2O => 5-hydroxykynurenine + formate + H+  (cytosol)
   Genes: AFMID

81. MAR06718, EC 4.1.1.28
   5-hydroxykynurenine + H+ => 5-hydroxykynurenamine + CO2  (cytosol)
   Genes: DDC

82. MAR06719, EC 1.4.3.4
   5-hydroxykynurenamine + O2 => 4,6-dihydroxyquinoline + H+ + H2O2 + NH3  (cytosol)
   Genes: MAOB or MAOA

83. MAR06736, EC 2.1.1.6
   salsolinol + SAM => H+ + N-methylsalsolinol + SAH  (cytosol)
   Genes: COMT or LRRC51 or TOMT
   Evidence: PMID 10556560, 8891913, 10556560, 8891913, 10556560, 8891913, 10556560, 8891913

84. MAR06740, EC 4.1.1.28
   salsolinol-1-carboxylate => 1,2-dehydrosalsolinol + CO2 + 2 H+  (cytosol)
   Genes: DDC
   Evidence: PMID 10556560, 8891913, 10556560, 8891913, 10556560, 8891913, 10556560, 8891913

85. MAR06807
   6,7-dihydroxy-1,2,3,4-tetrahydroisoquinoline + H2O => dopamine + formaldehyde  (cytosol)
   Evidence: PMID 8891913 Closed in the default model.

86. MAR06849, EC 1.97.1.10
   3,5-diiodo-L-thyronine + NADPH <=> 3-monoiodo-L-thyronine + iodide + NADP+  (endoplasmic reticulum)
   Genes: DIO2 or DIO1

87. MAR06841, EC 1.97.1.10
   3,5-diiodo-L-thyronine + iodide + NADP+ <=> NADPH + triiodothyronine  (endoplasmic reticulum)
   Genes: DIO2 or DIO1

88. MAR06875
   2-carboxy-2,3-dihydro-5,6-dihydroxyindole + H+ => L-dopaquinone  (cytosol)
   Evidence: PMID 11744399 Closed in the default model.

89. MAR06877
   5-S-cysteinyldopa => cysteine + L-dopaquinone  (cytosol)
   Evidence: PMID 8931873, 8819121, 8819121, 8931873, 8819121, 8931873 Closed in the default model.

90. MAR07628, EC 1.11.1.7
   O2 + phenylalanine => 2-phenylacetamide + CO2 + H2O  (cytosol)
   Genes: PRDX6 or EPX or PXDN or PXDNL or LPO

91. MAR07756, EC 3.5.1.4
   2-phenylacetamide + H2O => H+ + NH3 + phenylacetate  (cytosol)
   Genes: FAAH2

92. MAR08794
   ATP + CoA + phenylacetate => AMP + phenylacetyl-CoA + PPi  (cytosol)

93. MAR08795
   glutamine + phenylacetyl-CoA => CoA + phenylacetylglutamine  (cytosol)

94. MAR08796, EC 2.3.1.13
   glycine + phenylacetyl-CoA => CoA + H+ + phenylacetylglycine  (cytosol)
   Genes: GLYAT Closed in the default model.

95. MAR08539, EC 1.14.16.1
   O2 + phenylalanine + tetrahydrobiopterin => 4alpha-hydroxytetrahydrobiopterin + tyrosine  (cytosol)
   Genes: PAH Closed in the default model.

96. MAR06826, EC 1.97.1.10, 1.97.1.11
   3,3-diiodo-L-thyronine + iodide + NADP+ => NADPH + triiodothyronine  (cytosol)
   Genes: DIO3 or DIO2 or DIO1 Closed in the default model.

97. MAR06854, EC 1.97.1.10
   iodide + NADP+ + triiodothyronine <=> NADPH + thyroxine  (cytosol)
   Genes: DIO2 or DIO1

98. MAR06829, EC 2.8.2.-
   3,3-diiodo-L-thyronine + PAPS => 3,3-diiodo-L-thyronine-4-O-sulfate + H+ + PAP  (cytosol)
   Genes: NDST1 or UST or CHST10 or CHST8 or SULT4A1 or CHST5 or HS6ST1 or NDST4 or CHST4 or CHST7 or HS2ST1 or CHST9 or GAL3ST2 or NDST3 or NDST2 or HS6ST2 or SULT1B1 or CHST2 or GAL3ST3 or CHST6 or HS6ST3 or GAL3ST4 or SULT1C4 or SULT1C2
   Evidence: PMID 10199779, 9463486, 8767510, 11397879, 12039030 Closed in the default model.

99. MAR06831, EC 3.1.6.2
   3,3-diiodo-L-thyronine-4-O-sulfate + H2O => 3,3-diiodo-L-thyronine + H+ + sulfate  (cytosol)
   Genes: STS
   Evidence: PMID 8767510, 2765556, 7263841, 11861502, 3988241 Closed in the default model.

100. MAR06834, EC 1.97.1.10
   3,3-diiodo-L-thyronine + iodide + NADP+ => NADPH + reverse triiodthyronine  (cytosol)
   Genes: DIO2 or DIO1 Closed in the default model.

101. MAR06838, EC 2.8.2.-
   PAPS + reverse triiodthyronine => 3,5,3-triiodothyronine-4-sulfate + H+ + PAP  (cytosol)
   Genes: SULT1B1 or SULT1C2
   Evidence: PMID 10199779, 9463486, 8767510, 11397879, 12039030 Closed in the default model.

102. MAR06839, EC 3.1.6.2
   3,5,3-triiodothyronine-4-sulfate + H2O => H+ + reverse triiodthyronine + sulfate  (cytosol)
   Genes: STS
   Evidence: PMID 3988241, 8767510, 2765556, 7263841, 11861502 Closed in the default model.

103. MAR06844, EC 2.8.2.-
   3,5-diiodo-L-thyronine + PAPS => 3,5-diiodo-L-thyronine-4-O-sulfate + H+ + PAP  (cytosol)
   Genes: SULT1B1 or SULT1C2
   Evidence: PMID 10199779, 9463486, 8767510, 11397879, 12039030 Closed in the default model.

104. MAR06845, EC 3.1.6.2
   3,5-diiodo-L-thyronine-4-O-sulfate + H2O => 3,5-diiodo-L-thyronine + H+ + sulfate  (cytosol)
   Genes: STS
   Evidence: PMID 3988241, 8767510, 2765556, 7263841, 11861502 Closed in the default model.

105. MAR06850, EC 2.8.2.-
   3-monoiodo-L-thyronine + PAPS => 3-monoiodo-L-thyronine-4-O-sulfate + H+ + PAP  (cytosol)
   Genes: SULT1B1 or SULT1C2
   Evidence: PMID 10199779, 9463486, 8767510, 11397879, 12039030 Closed in the default model.

106. MAR06851, EC 3.1.6.2
   3-monoiodo-L-thyronine-4-O-sulfate + H2O => 3-monoiodo-L-thyronine + H+ + sulfate  (cytosol)
   Genes: STS
   Evidence: PMID 3988241, 8767510, 2765556, 7263841, 11861502 Closed in the default model.

Subsystem: Phenylalanine, tyrosine and tryptophan biosynthesis